Cardiolipin Biosynthesis CL(i-12:0/a-13:0/i-15:0/i-21:0) (SMP0049622, PW050530)

Organism: Homo sapiens
Category: Disease

Steps:
1. NADH + Dihydroxyacetone phosphate + Hydrogen Ion => NAD + Glycerol 3-phosphate; catalysed by Glycerol-3-phosphate dehydrogenase [NAD(+)], cytoplasmic (GPD1)
2. Isododecanoyl-CoA + Glycerol 3-phosphate => Coenzyme A + LPA(i-12:0/0:0); catalysed by Glycerol-3-phosphate acyltransferase 1, mitochondrial (GPAM)
3. LPA(i-12:0/0:0) + Anteisotridecanoyl-CoA => Coenzyme A + PA(i-12:0/a-13:0); catalysed by 1-acyl-sn-glycerol-3-phosphate acyltransferase epsilon (AGPAT5)
4. Cytidine triphosphate + PA(i-12:0/a-13:0) => CDP-DG(i-12:0/a-13:0) + Pyrophosphate; catalysed by Phosphatidate cytidylyltransferase 2 (CDS2); EC 2.7.7.41
5. CDP-DG(i-12:0/a-13:0) + Glycerol 3-phosphate => Cytidine monophosphate + PGP(i-12:0/a-13:0); catalysed by CDP-diacylglycerol--glycerol-3-phosphate 3-phosphatidyltransferase, mitochondrial (PGS1); EC 2.7.8.5
6. Water + PGP(i-12:0/a-13:0) => PG(i-12:0/a-13:0) + Phosphate; catalysed by Phosphatidylglycerophosphatase and protein-tyrosine phosphatase 1 (PTPMT1)
7. CDP-DG(i-15:0/i-21:0) + PG(i-12:0/a-13:0) => Cytidine monophosphate + CL(i-12:0/a-13:0/i-15:0/i-21:0); catalysed by Cardiolipin synthase (CRLS1)

Linked pathways:
Glycolysis via Dihydroxyacetone phosphate

Proteins:
Phosphatidate cytidylyltransferase 2 (CDS2, O95674); Cardiolipin synthase (CRLS1, Q9UJA2); CDP-diacylglycerol--glycerol-3-phosphate 3-phosphatidyltransferase, mitochondrial (PGS1, Q32NB8); Glycerol-3-phosphate acyltransferase 1, mitochondrial (GPAM, Q9HCL2); Glycerol-3-phosphate dehydrogenase [NAD(+)], cytoplasmic (GPD1, P21695); Phosphatidylglycerophosphatase and protein-tyrosine phosphatase 1 (PTPMT1, Q8WUK0); 1-acyl-sn-glycerol-3-phosphate acyltransferase epsilon (AGPAT5, Q9NUQ2)

Metabolites:
Anteisotridecanoyl-CoA; CDP-DG(i-12:0/a-13:0); CDP-DG(i-15:0/i-21:0); CL(i-12:0/a-13:0/i-15:0/i-21:0); Coenzyme A; Cytidine monophosphate; Cytidine triphosphate; Dihydroxyacetone phosphate; Glycerol 3-phosphate; Hydrogen Ion; Isododecanoyl-CoA; LPA(i-12:0/0:0); NAD; NADH; PA(i-12:0/a-13:0); PG(i-12:0/a-13:0); PGP(i-12:0/a-13:0); Phosphate; Pyrophosphate; Water

Description:
Cardiolipin (CL) is an important component of the inner mitochondrial membrane where it constitutes about 20% of the total lipid composition. It is essential for the optimal function of numerous enzymes that are involved in mitochondrial energy metabolism. (Wikipedia) Cardiolipin biosynthesis occurs mainly in the mitochondria, but there also exists an alternative synthesis route for CDP-diacylglycerol that takes place in the endoplasmic reticulum. This second route may supplement this pathway. All membrane-localized enzymes are coloured dark green in the image. First, dihydroxyacetone phosphate (or glycerone phosphate) from glycolysis is used by the cytosolic enzyme glycerol-3-phosphate dehydrogenase [NAD(+)] to synthesize sn-glycerol 3-phosphate. Second, the mitochondrial outer membrane enzyme glycerol-3-phosphate acyltransferase esterifies an acyl-group to the sn-1 position of sn-glycerol 3-phosphate to form 1-acyl-sn-glycerol 3-phosphate (lysophosphatidic acid or LPA). Third, the enzyme 1-acyl-sn-glycerol-3-phosphate acyltransferase converts LPA into phosphatidic acid (PA or 1,2-diacyl-sn-glycerol 3-phosphate) by esterifying an acyl-group to the sn-2 position of the glycerol backbone. PA is then transferred to the inner mitochondrial membrane to continue cardiolipin synthesis. Fourth, magnesium-dependent phosphatidate cytidylyltransferase catalyzes the conversion of PA into CDP-diacylglycerol. Fifth, CDP-diacylglycerol--glycerol-3-phosphate 3-phosphatidyltransferase synthesizes phosphatidylglycerophosphate (PGP). Sixth, phosphatidylglycerophosphatase and protein-tyrosine phosphatase dephosphorylates PGP to form phosphatidylglycerol (PG). Last, cardiolipin synthase catalyzes the synthesis of cardiolipin by transferring a phosphatidyl group from a second CDP-diacylglycerol to PG. It requires a divalent metal cation cofactor. Newly synthesized cardiolipins undergo remodeling, a process carried out by the enzyme tafazzin. A mutated tafazzin gene disrupts this post-synthetic remodeling and causes Barth syndrome (BTHS), an X-linked human disease (PMID: 16973164). BTHS patients seem to lack acyl specificity and consequently, many potential cardiolipin species can exist (PMID: 16226238).

References:
PMID 16678169, PMID 21173190, PMID 22409430, PMID 18238778, PMID 16460752, PMID 24549054, PMID 7772607, PMID 14702039, PMID 17974005